AGORA2 Shigella flexneri 2a strain BS1025: Biotin metabolism
Organism: Shigella flexneri 2a strain BS1025
7 reactions and 9 genes.

reaction | equation | compartment | EC | gene rule | PMID
AOXSr: 8-amino-7-oxononanoate synthase | L-alanine + H+ + Pimeloyl-CoA <-> 8-Amino-7-oxononanoate + CO2 + CoA | cytosol | 2.3.1.47 | ABY54_RS10400 | -
AMAOTr: adenosylmethionine-8-amino-7-oxononanoate transaminase | 8-Amino-7-oxononanoate + S-Adenosyl-L-methionine <-> S-Adenosyl-4-methylthio-2-oxobutanoate + 7,8-Diaminononanoate | cytosol | 2.6.1.62 | ABY54_RS10410 | -
DBTS: dethiobiotin synthase | ATP + CO2 + 7,8-Diaminononanoate -> ADP + Dethiobiotin + 3 H+ + phosphate | cytosol | 6.3.3.3 | ABY54_RS10390 or ABY54_RS02665 | -
BTS4: Biotin synthase | S-Adenosyl-L-methionine + Dethiobiotin + Sulfur -> Biotin + 5-Deoxyadenosine + H+ + L-methionine | cytosol | 2.8.1.6 | ABY54_RS10405 | -
BSORx: Biotin sulfoxide reductase | d-biotin d-sulfoxide + H+ + NADH -> Biotin + H2O + NAD+ | cytosol | 1.-.-.- | ABY54_RS15525 | -
BSORy: Biotin sulfoxide reductase | d-biotin d-sulfoxide + H+ + NADPH -> Biotin + H2O + NADP+ | cytosol | 1.-.-.- | ABY54_RS15525 | -
BTNCLi: biotin-carboxyl-carrier-protein:carbon-dioxide ligase (ADP-forming) | Holocarboxylase (biotin covalent bound to Lys residue of apoC) + ATP + Bicarbonate -> ADP + Carboxybiotin-carboxyl-carrier protein + H+ + phosphate | cytosol | - | ABY54_RS03160 and ABY54_RS08350 and ABY54_RS08355 and unknown gene | -

Genes: ABY54_RS10410, ABY54_RS10400, ABY54_RS15525, ABY54_RS03160, ABY54_RS08350, ABY54_RS08355, ABY54_RS10405, ABY54_RS10390, ABY54_RS02665